One subsystem of Path2Models BMID000000140830, a genome-scale metabolic model of Ferroglobus placidus (strain DSM 10642 / AEDII12DO): 28 reactions and 55 genes.
The model assigns no subsystems; reactions are grouped by the KEGG pathway of their KEGG reaction, so a group may be only a fragment of its pathway. Arrows are two-way because the pipeline did not curate directions.

reaction | equation | compartment | EC | gene rule | PMID
Acetyl-CoA:acetyl-CoA C-acetyltransferase | CoA + acetoacetyl-CoA(4-) ⇌ 2 acetyl-CoA(4-) | intracellular | 2.3.1.16, 2.3.1.9 | FERP_RS04880 [Ferp_0978] or FERP_RS05020 [Ferp_1004] or FERP_RS05175 [Ferp_1036] or FERP_RS05925 [Ferp_1189] or FERP_RS09775 [Ferp_1944] or FERP_RS12245 [Ferp_2450] or FERP_RS12785 [Ferp_2554] or FERP_RS12790 [Ferp_2555] | -
pyruvate:ferredoxin 2-oxidoreductase (CoA-acetylating) | H(+) + CO(2) + reduced ferredoxin + acetyl-CoA(4-) ⇌ CoA + oxidized ferredoxin + pyruvate | intracellular | 1.2.7.-, 1.2.7.1 | FERP_RS04465 [Ferp_0892] or FERP_RS04470 [Ferp_0893] or FERP_RS04475 [Ferp_0894] or FERP_RS04480 [Ferp_0895] or FERP_RS09150 [Ferp_1823] or FERP_RS09155 [Ferp_1824] or FERP_RS09160 [Ferp_1825] or FERP_RS09165 [Ferp_1826] or FERP_RS03895 [Ferp_0777] or MetaCyc_GHX0_909_MONOMER or MetaCyc_GHX0_910_MONOMER or MetaCyc_GHX0_1863_MONOMER or MetaCyc_GHX0_1864_MONOMER | -
ATP:pyruvate 2-O-phosphotransferase | pyruvate + ATP ⇌ H(+) + ADP + phosphoenolpyruvate | intracellular | 2.7.1.40 | pyk [Ferp_0744] or ndk [Ferp_0618] or FERP_RS00420 [Ferp_0085] or FERP_RS00425 [Ferp_0086] or ppsA [Ferp_2110] or MetaCyc_GHX0_758_MONOMER | -
phosphate:oxaloacetate carboxy-lyase (adding phosphate;phosphoenolpyruvate-forming) | H(+) + oxaloacetate + phosphate ⇌ CO(2) + H2O + phosphoenolpyruvate | intracellular | 4.1.1.31 | ppcA [Ferp_2060] | -
pyruvate:thiamin diphosphate acetaldehydetransferase (decarboxylating) | H(+) + H(+) + pyruvate + Thiamine diphosphate ⇌ CO(2) + 2-Hydroxyethyl-ThPP | intracellular | 1.2.4.1, 2.2.1.6, 4.1.1.1 | ilvN [Ferp_2162] or FERP_RS10860 [Ferp_2163] or FERP_RS03895 [Ferp_0777] or FERP_RS04465 [Ferp_0892] or FERP_RS04470 [Ferp_0893] or FERP_RS04475 [Ferp_0894] or FERP_RS04480 [Ferp_0895] or FERP_RS09150 [Ferp_1823] or FERP_RS09155 [Ferp_1824] or FERP_RS09160 [Ferp_1825] or FERP_RS09165 [Ferp_1826] | -
R03270 | H(+) + [Dihydrolipoyllysine-residue acetyltransferase] S-acetyldihydrolipoyllysine + Thiamine diphosphate ⇌ 2-Hydroxyethyl-ThPP + Enzyme N6-(lipoyl)lysine | intracellular | 1.2.4.1 | FERP_RS03895 [Ferp_0777] or FERP_RS04465 [Ferp_0892] or FERP_RS04470 [Ferp_0893] or FERP_RS04475 [Ferp_0894] or FERP_RS04480 [Ferp_0895] or FERP_RS09150 [Ferp_1823] or FERP_RS09155 [Ferp_1824] or FERP_RS09160 [Ferp_1825] or FERP_RS09165 [Ferp_1826] | -
enzyme N6-(dihydrolipoyl)lysine:NAD+ oxidoreductase | H(+) + NADH(2-) + Enzyme N6-(lipoyl)lysine ⇌ dihydrolipoylprotein + NAD(+) | intracellular | 1.8.1.4 | FERP_RS03895 [Ferp_0777] or FERP_RS06455 [Ferp_1299] or FERP_RS06460 [Ferp_1300] or FERP_RS06490 [Ferp_1306] or FERP_RS04465 [Ferp_0892] or FERP_RS04470 [Ferp_0893] or FERP_RS04475 [Ferp_0894] or FERP_RS04480 [Ferp_0895] or FERP_RS09150 [Ferp_1823] or FERP_RS09155 [Ferp_1824] or FERP_RS09160 [Ferp_1825] or FERP_RS09165 [Ferp_1826] | -
acetyl-CoA:enzyme N6-(dihydrolipoyl)lysine S-acetyltransferase | dihydrolipoylprotein + acetyl-CoA(4-) ⇌ CoA + [Dihydrolipoyllysine-residue acetyltransferase] S-acetyldihydrolipoyllysine | intracellular | 2.3.1.12 | FERP_RS03895 [Ferp_0777] or FERP_RS04465 [Ferp_0892] or FERP_RS04470 [Ferp_0893] or FERP_RS04475 [Ferp_0894] or FERP_RS04480 [Ferp_0895] or FERP_RS09150 [Ferp_1823] or FERP_RS09155 [Ferp_1824] or FERP_RS09160 [Ferp_1825] or FERP_RS09165 [Ferp_1826] | -
(S)-malate:NAD+ oxidoreductase | H(+) + NADH(2-) + oxaloacetate ⇌ NAD(+) + (S)-malate | intracellular | 1.1.1.299, 1.1.1.37, 1.1.1.38 | FERP_RS10055 [Ferp_2001] or MetaCyc_GHX0_2045_MONOMER | -
(S)-malate hydro-lyase (fumarate-forming) | H2O + fumarate(2-) ⇌ (S)-malate | intracellular | 4.2.1.2 | FERP_RS10195 [Ferp_2030] or FERP_RS10200 [Ferp_2031] or MetaCyc_GHX0_2075_MONOMER | -
(S)-malate:NADP+ oxidoreductase | H(+) + oxaloacetate + NADPH ⇌ NADP(+) + (S)-malate | intracellular | 1.1.1.299, 1.1.1.82 | FERP_RS10055 [Ferp_2001] | -
(S)-Lactate:NAD+ oxidoreductase | H(+) + NADH(2-) + pyruvate ⇌ (S)-lactate + NAD(+) | intracellular | 1.1.1.27 | MetaCyc_GHX0_2045_MONOMER | -
ATP:oxaloacetate carboxy-lyase (transphosphorylating;phosphoenolpyruvate-forming) | CO(2) + ADP + phosphoenolpyruvate ⇌ ATP + oxaloacetate | intracellular | 4.1.1.49 | ppcA [Ferp_2060] | -
Pyruvate:carbon-dioxide ligase (ADP-forming) | pyruvate + ATP + bicarbonate ⇌ H(+) + oxaloacetate + ADP + phosphate | intracellular | 6.4.1.1 | FERP_RS01215 [Ferp_0239] or FERP_RS01645 [Ferp_0322] or MetaCyc_GHX0_26_MONOMER | -
GTP:oxaloacetate carboxy-lyase (adding GTP;phosphoenolpyruvate-forming) | H(+) + oxaloacetate + GTP ⇌ CO(2) + GDP(2-) + phosphoenolpyruvate | intracellular | 4.1.1.32 | ppcA [Ferp_2060] | -
ITP:oxaloacetate carboxy-lyase (adding ITP; phosphoenolpyruvate-forming) | H(+) + CO(2) + phosphoenolpyruvate + IDP ⇌ ITP(3-) + oxaloacetate | intracellular | 4.1.1.32, 4.1.1.49 | ppcA [Ferp_2060] | -
oxaloacetate carboxy-lyase (pyruvate-forming) | H(+) + oxaloacetate ⇌ CO(2) + pyruvate | intracellular | 1.1.1.38, 1.1.1.40, 4.1.1.-, 4.1.1.3 | FERP_RS01215 [Ferp_0239] or FERP_RS01645 [Ferp_0322] or MetaCyc_GHX0_244_MONOMER | -
ATP:pyruvate,water phosphotransferase | H2O + pyruvate + ATP ⇌ 2 H(+) + AMP + phosphoenolpyruvate + phosphate | intracellular | 2.7.9.2 | FERP_RS00420 [Ferp_0085] or FERP_RS00425 [Ferp_0086] or ppsA [Ferp_2110] or pyk [Ferp_0744] or MetaCyc_GHX0_2157_MONOMER | -
NTP:pyruvate O2-phosphotransferase | pyruvate + ribonucleoside triphosphate ⇌ ribonucleoside diphosphate + phosphoenolpyruvate | intracellular | 2.7.1.40 | pyk [Ferp_0744] or FERP_RS00420 [Ferp_0085] or FERP_RS00425 [Ferp_0086] or ppsA [Ferp_2110] | -
Acetyl-CoA:formate C-acetyltransferase | CoA + pyruvate ⇌ acetyl-CoA(4-) + formate | intracellular | 1.97.1.4, 2.3.1.54 | FERP_RS03895 [Ferp_0777] or FERP_RS04465 [Ferp_0892] or FERP_RS04470 [Ferp_0893] or FERP_RS04475 [Ferp_0894] or FERP_RS04480 [Ferp_0895] or FERP_RS09150 [Ferp_1823] or FERP_RS09155 [Ferp_1824] or FERP_RS09160 [Ferp_1825] or FERP_RS09165 [Ferp_1826] | -
acetyl-CoA:3-methyl-2-oxobutanoate C-acetyltransferase (thioester-hydrolysing, carboxymethyl-forming) | H2O + acetyl-CoA(4-) + 3-methyl-2-oxobutanoate ⇌ H(+) + CoA + (2S)-2-isopropylmalate(2-) | intracellular | 2.3.3.13, 4.1.3.12 | FERP_RS11450 [Ferp_2288] or MetaCyc_GHX0_1438_MONOMER or MetaCyc_GHX0_2338_MONOMER | -
acetyl adenylate:CoA acetyltransferase | H(+) + AMP + acetyl-CoA(4-) ⇌ CoA + acetyl AMP | intracellular | 6.2.1.1 | acs [Ferp_0788] | -
ATP:acetate adenylyltransferase | H(+) + acetate + ATP ⇌ diphosphate(3-) + acetyl AMP | intracellular | 6.2.1.1 | acs [Ferp_0788] | -
Acetyl-CoA:carbon-dioxide ligase (ADP-forming) | H(+) + malonyl-CoA(5-) + ADP + phosphate ⇌ acetyl-CoA(4-) + ATP + bicarbonate | intracellular | 6.4.1.2 | FERP_RS14160 [Ferp_1835] | -
Acetate:CoA ligase (ADP-forming) | CoA + acetate + ATP ⇌ acetyl-CoA(4-) + ADP + phosphate | intracellular | 6.2.1.13 | acs [Ferp_0788] or MetaCyc_GHX0_746_MONOMER or MetaCyc_GHX0_749_MONOMER | -
acetyl-CoA:2-oxoglutarate C-acetyltransferase (thioester-hydrolysing, carboxymethyl forming) | H2O + 2-oxoglutarate + acetyl-CoA(4-) ⇌ H(+) + (2R)-homocitrate + CoA | intracellular | 2.3.3.14, 4.1.3.21 | MetaCyc_GHX0_1438_MONOMER or MetaCyc_GHX0_2338_MONOMER | -
Acetyl phosphate phosphohydrolase | H2O + acetyl phosphate(2-) ⇌ H(+) + acetate + phosphate | intracellular | 3.6.1.7 | yccX [Ferp_1517] | -
Succinate:ubiquinone oxidoreductase | succinate(2-) + Ubiquinone ⇌ Ubiquinol + fumarate(2-) | intracellular | 1.3.5.1 | FERP_RS06175 [Ferp_1243] or FERP_RS06180 [Ferp_1244] or FERP_RS06185 [Ferp_1245] or sdhC [Ferp_1246] | -

Subsystem: Pyruvate metabolism